Pathway: Inositol phosphate metabolism - Actinomyces sp. HMT897
KEGG pathway acth00562
Organism: Actinomyces sp. HMT897 (Prokaryotes > Bacteria > Actinomycetota > Actinomyces)
The steps and any description are KEGG's general ones. This genome's genes are matched to them by orthology.
Only part of this genome's gene assignments is listed here.
Class: Metabolism > Carbohydrate metabolism

[Reactions]
* 1D-myo-Inositol 3-phosphate => myo-Inositol. 1D-myo-Inositol 3-phosphate + H2O <=> myo-Inositol + Orthophosphate (R01187, EC 3.1.3.25). Catalysed by myo-inositol-1(or 4)-monophosphatase: JJJ15_00800.
* Inositol 1-phosphate => myo-Inositol. Inositol 1-phosphate + H2O <=> myo-Inositol + Orthophosphate (R01185, EC 3.1.3.25). Catalysed by myo-inositol-1(or 4)-monophosphatase: JJJ15_00800.
* Glycerone phosphate => D-Glyceraldehyde 3-phosphate. D-Glyceraldehyde 3-phosphate <=> Glycerone phosphate (R01015, EC 5.3.1.1). Catalysed by triosephosphate isomerase (TIM): JJJ15_00720.
* myo-Inositol 4-phosphate => myo-Inositol. myo-Inositol 4-phosphate + H2O <=> myo-Inositol + Orthophosphate (R01186, EC 3.1.3.25). Catalysed by myo-inositol-1(or 4)-monophosphatase: JJJ15_00800.
* D-Glucose 6-phosphate <=> 1D-myo-Inositol 3-phosphate (R07324, EC 5.5.1.4). Catalysed by myo-inositol-1-phosphate synthase: JJJ15_07245.
